GCF_000020425.1-checkpoint (canc1993/cheshire-gapfilling): Nucleotide Metabolism
Organism: an organism or community that the file does not name
4 reactions and 3 genes.
The model file names no subsystems; reactions are grouped by the subsystem or pathway that their identifiers have in BiGG, VMH, KEGG or MetaCyc, so a group may be only a fragment of its pathway.

1. Adenylate kinase (Inorganic triphosphate), EC 2.7.4.3
   AMP + Inorganic triphosphate ⇌ ADP + Diphosphate  (cytosol)
   Genes: WP_012578467.1

2. CMP deaminase, EC 3.5.4.12
   CMP + H+ + H2O → Ammonium + UMP  (cytosol)

3. CTP synthase  NH3, EC 6.3.4.2
   ATP + Ammonium + UTP → ADP + CTP + 2 H+ + Phosphate  (cytosol)
   Genes: WP_014484975.1

4. 5-Methylcytosine aminohydrolase, EC 3.5.4.1
   H+ + H2O + 5-Methylcytosine ⇌ Ammonium + Thymine  (cytosol)
   Genes: WP_011068625.1

Genes: WP_012578467.1, WP_014484975.1, WP_011068625.1